One subsystem of Path2Models BMID000000140875, a genome-scale metabolic model of Aeromonas salmonicida (strain A449): 19 reactions and 17 genes.
The model assigns no subsystems; reactions are grouped by the KEGG pathway of their KEGG reaction, so a group may be only a fragment of its pathway. Arrows are two-way because the pipeline did not curate directions.

reaction | equation | compartment | EC | gene rule | PMID
L-aspartate:oxygen oxidoreductase | H(+) + hydrogen peroxide + Iminoaspartate <=> dioxygen + L-aspartate(1-) | intracellular | 1.4.3.16 | ASA_3493 | -
L-aspartate:NADP+ oxidoreductase (deaminating) | H(+) + H(+) + Iminoaspartate + NADPH <=> L-aspartate(1-) + NADP(+) | intracellular | 1.4.1.21 | ASA_3493 | -
L-aspartate:NAD+ oxidoreductase (deaminating) | H(+) + H(+) + NADH(2-) + Iminoaspartate <=> L-aspartate(1-) + NAD(+) | intracellular | 1.4.1.21 | ASA_3493 | -
Deamido-NAD+:L-glutamine amido-ligase (AMP-forming) | H2O + ATP + deamido-NAD(2-) + L-glutamine zwitterion <=> H(+) + diphosphate(3-) + AMP + NAD(+) + L-glutamate | intracellular | 6.3.1.5, 6.3.5.1 | ASA_0694 | -
NAD+ phosphohydrolase | H2O + NAD(+) <=> 2 H(+) + AMP + beta-nicotinamide D-ribonucleotide | intracellular | 3.6.1.22, 3.6.1.9, 6.5.1.2 | ASA_0768 | -
ATP:nicotinamide-nucleotide adenylyltransferase | H(+) + ATP + beta-nicotinamide D-ribonucleotide <=> diphosphate(3-) + NAD(+) | intracellular | 2.7.7.1, 2.7.7.18 | ASA_1065 | -
ATP:NAD+ 2'-phosphotransferase | H(+) + NADP(+) + ADP <=> ATP + NAD(+) | intracellular | 2.7.1.23 | ASA_2998 or ASA_0236 or ASA_0237 | -
NADPH:NAD+ oxidoreductase | NADPH + NAD(+) <=> NADH(2-) + NADP(+) | intracellular | 1.6.1.1, 1.6.1.2 | ASA_0236 or ASA_0237 or ASA_2998 | -
deamido-NAD+:ammonia ligase (AMP-forming) | H(+) + diphosphate(3-) + AMP + NAD(+) <=> NH4(+) + ATP + deamido-NAD(2-) | intracellular | 6.3.1.5, 6.3.5.1 | ASA_0694 | -
Deamino-NAD+ nucleotidohydrolase | H2O + deamido-NAD(2-) <=> 2 H(+) + AMP + nicotinate beta-D-ribonucleotide | intracellular | 3.6.1.22, 3.6.1.9 | ASA_0768 | -
Nicotinate-nucleotide:pyrophosphate phosphoribosyltransferase (carboxylating) | 2 H(+) + 5-phosphoribosyl diphosphate + quinolinate(2-) <=> diphosphate(3-) + CO(2) + nicotinate beta-D-ribonucleotide | intracellular | 2.4.2.19 | ASA_0415 | -
Nicotinate D-ribonucleotide phosphohydrolase | nicotinate beta-D-ribonucleotide + H2O <=> beta-D-ribosylnicotinate + phosphate | intracellular | 3.1.3.5 | ASA_1169 or ASA_1886 or ASA_2369 or ASA_3291 or ASA_3470 | -
Nicotinate D-ribonucleoside:orthophosphate ribosyltransferase | H(+) + nicotinate + alpha-D-ribose 1-phosphate(2-) <=> beta-D-ribosylnicotinate + phosphate | intracellular | 2.4.2.1 | ASA_3652 | -
ATP:nicotinamide-nucleotide adenylyltransferase | H(+) + nicotinate beta-D-ribonucleotide + ATP <=> diphosphate(3-) + deamido-NAD(2-) | intracellular | 2.7.7.1, 2.7.7.18 | ASA_1065 | -
Nicotinate D-ribonucleotide:diphosphate phosphoribosyltransferase | H(+) + nicotinate + 5-phosphoribosyl diphosphate <=> diphosphate(3-) + nicotinate beta-D-ribonucleotide | intracellular | 2.4.2.11 | ASA_0113 | -
Nicotinamide amidohydrolase | H2O + nicotinamide <=> NH4(+) + nicotinate | intracellular | 3.5.1.19 | ASA_0114 | -
Nicotinamide ribonucleotide phosphohydrolase | H2O + beta-nicotinamide D-ribonucleotide <=> beta-nicotinamide D-riboside + phosphate | intracellular | 3.1.3.5 | ASA_1169 or ASA_1886 or ASA_2369 or ASA_3291 or ASA_3470 | -
N-Ribosylnicotinamide:orthophosphate ribosyltransferase | H(+) + nicotinamide + alpha-D-ribose 1-phosphate(2-) <=> beta-nicotinamide D-riboside + phosphate | intracellular | 2.4.2.1 | ASA_3652 | -
glycerone phosphate:iminosuccinate alkyltransferase (cyclizing) | Iminoaspartate + glycerone phosphate <=> 2 H2O + quinolinate(2-) + phosphate | intracellular | 2.5.1.72 | ASA_0757 | -

Genes: ASA_0768, ASA_3493, ASA_0757, ASA_0415, ASA_1169, ASA_1886, ASA_2369, ASA_3291, ASA_3470, ASA_3652, ASA_1065, ASA_0694, ASA_0113, ASA_0114, ASA_2998, ASA_0236, ASA_0237

Subsystem: Nicotinate and nicotinamide metabolism